Pentose phosphate pathway in Rhodopseudomonas palustris (strain BisA53)
Subsystem of Path2Models BMID000000140246, a genome-scale metabolic model of Rhodopseudomonas palustris (strain BisA53). It holds 20 reactions and 47 genes.
The model assigns no subsystems; reactions are grouped by the KEGG pathway of their KEGG reaction, so a group may be only a fragment of its pathway. Arrows are two-way because the pipeline did not curate directions.

reaction | equation | compartment | EC | gene rule | PMID
MNXR2184_i: D-fructose-1,6-bisphosphate D-glyceraldehyde-3-phosphate-lyase (glycerone-phosphate-forming) | D-fructofuranose 1,6-bisphosphate(4-) ⇌ D-glyceraldehyde 3-phosphate + glycerone phosphate | intracellular | 4.1.2.13 | RPE_2685 or RPE_4722 or MetaCyc_GHR9_2710_MONOMER or MetaCyc_GHR9_4772_MONOMER | -
MNXR56324_i: Sedoheptulose-7-phosphate:D-glyceraldehyde-3-phosphate glycolaldehyde transferase | sedoheptulose 7-phosphate(2-) + D-glyceraldehyde 3-phosphate ⇌ D-xylulose 5-phosphate(2-) + D-ribose 5-phosphate | intracellular | 2.2.1.1 | RPE_1517 or RPE_1518 or RPE_2684 or RPE_4238 or RPE_4729 or MetaCyc_GHR9_2709_MONOMER or MetaCyc_GHR9_4779_MONOMER | -
MNXR55861_i: ATP:D-ribose-5-phosphate diphosphotransferase | H(+) + AMP + 5-phosphoribosyl diphosphate ⇌ ATP + D-ribose 5-phosphate | intracellular | 2.7.6.1 | RPE_1430 or RPE_4148 or MetaCyc_GHR9_1447_MONOMER or MetaCyc_GHR9_4188_MONOMER | -
MNXR55894_i: D-ribose-5-phosphate aldose-ketose-isomerase | D-ribulose 5-phosphate(2-) ⇌ D-ribose 5-phosphate | intracellular | 5.3.1.20, 5.3.1.6 | RPE_0572 or RPE_1987 or MetaCyc_GHR9_579_MONOMER or MetaCyc_GHR9_2004_MONOMER | -
MNXR55844_i: D-Ribose 1,5-phosphomutase | alpha-D-ribose 1-phosphate(2-) ⇌ D-ribose 5-phosphate | intracellular | 5.4.2.2, 5.4.2.7 | RPE_1281 or RPE_3492 or RPE_4278 | -
MNXR4653_i: D-Ribulose-5-phosphate 3-epimerase | D-xylulose 5-phosphate(2-) ⇌ D-ribulose 5-phosphate(2-) | intracellular | 5.1.3.1 | RPE_0573 or RPE_1642 or MetaCyc_GHR9_580_MONOMER or MetaCyc_GHR9_1659_MONOMER | -
MNXR2793_i: 6-phospho-D-gluconate:NADP+ 2-oxidoreductase (decarboxylating) | CO(2) + D-ribulose 5-phosphate(2-) + NADPH ⇌ 6-phosphonatooxy-D-gluconate + NADP(+) | intracellular | 1.1.1.-, 1.1.1.44 | RPE_3709 or MetaCyc_GHR9_3748_MONOMER | -
MNXR4190_i: 6-Phospho-D-glucono-1,5-lactone lactonohydrolase | H2O + 6-O-phosphono-D-glucono-1,5-lactone ⇌ H(+) + 6-phosphonatooxy-D-gluconate | intracellular | 3.1.1.31 | RPE_3711 or MetaCyc_GHR9_3750_MONOMER | -
MNXR2794_i: ATP:D-Gluconate 6-phosphotransferase | H(+) + 6-phosphonatooxy-D-gluconate + ADP ⇌ ATP + D-gluconate | intracellular | 2.7.1.12 | RPE_3712 or MetaCyc_GHR9_3751_MONOMER | -
MNXR5689_i: D-Glucono-1,5-lactone lactonohydrolase | H2O + D-glucono-1,5-lactone ⇌ H(+) + D-gluconate | intracellular | 3.1.1.17 | RPE_2028 | -
MNXR2456_i: D-glucose-6-phosphate:NADP+ 1-oxidoreductase | H(+) + 6-O-phosphono-D-glucono-1,5-lactone + NADPH ⇌ NADP(+) + beta-D-glucose 6-phosphate(2-) | intracellular | 1.1.1.49 | RPE_3710 or MetaCyc_GHR9_3749_MONOMER | -
MNXR6501_i: alpha-D-Glucose 6-phosphate ketol-isomerase | alpha-D-glucose 6-phosphate(2-) ⇌ beta-D-glucose 6-phosphate(2-) | intracellular | 5.1.3.15, 5.3.1.9 | RPE_3708 | -
MNXR35646_i: D-Fructose 6-phosphate:D-glyceraldehyde-3-phosphate glycolaldehyde transferase | D-xylulose 5-phosphate(2-) + D-erythrose 4-phosphate(2-) ⇌ D-glyceraldehyde 3-phosphate + beta-D-fructofuranose 6-phosphate(2-) | intracellular | 2.2.1.1 | RPE_1517 or RPE_1518 or RPE_2684 or RPE_4238 or RPE_4729 or MetaCyc_GHR9_2709_MONOMER or MetaCyc_GHR9_4779_MONOMER | -
MNXR35645_i: sedoheptulose-7-phosphate:D-glyceraldehyde-3-phosphate glyceronetransferase | D-erythrose 4-phosphate(2-) + beta-D-fructofuranose 6-phosphate(2-) ⇌ sedoheptulose 7-phosphate(2-) + D-glyceraldehyde 3-phosphate | intracellular | 2.2.1.2 | RPE_1508 or RPE_3708 or MetaCyc_GHR9_1525_MONOMER or MetaCyc_GHR9_3747_MONOMER | -
MNXR39694_i: ATP:D-fructose-6-phosphate 1-phosphotransferase | H(+) + D-fructofuranose 1,6-bisphosphate(4-) + ADP ⇌ ATP + beta-D-fructofuranose 6-phosphate(2-) | intracellular | 2.7.1.11 | RPE_0769 or RPE_2682 or RPE_2936 or MetaCyc_GHR9_778_MONOMER | -
MNXR39683_i: D-Fructose-1,6-bisphosphate 1-phosphohydrolase | H2O + D-fructofuranose 1,6-bisphosphate(4-) ⇌ beta-D-fructofuranose 6-phosphate(2-) + phosphate | intracellular | 3.1.3.11 | RPE_2682 or RPE_2936 or RPE_0769 or MetaCyc_GHR9_2707_MONOMER or MetaCyc_GHR9_2969_MONOMER | -
MNXR35757_i: alpha-D-Glucose 6-phosphate ketol-isomerase | beta-D-fructofuranose 6-phosphate(2-) ⇌ alpha-D-glucose 6-phosphate(2-) | intracellular | 5.3.1.9 | RPE_3708 | -
MNXR39702_i: ADP:D-fructose-6-phosphate 1-phosphotransferase | H(+) + AMP + D-fructofuranose 1,6-bisphosphate(4-) ⇌ ADP + beta-D-fructofuranose 6-phosphate(2-) | intracellular | 2.7.1.146 | RPE_0769 or RPE_2682 or RPE_2936 | -
MNXR55872_i: ATP:ribose-1,5-bisphosphate phosphotransferase | 5-phosphoribosyl diphosphate + ADP ⇌ ATP + alpha-D-ribose 1,5-bisphosphate | intracellular | 2.7.4.23 | RPE_3103 | -
MNXR2757_i: ATP:(R)-glycerate 2-phosphotransferase | H(+) + 2-phospho-D-glycerate + ADP ⇌ D-glycerate + ATP | intracellular | 2.7.1.165, 2.7.1.31 | MetaCyc_GHR9_3759_MONOMER | -

Genes: RPE_2685, RPE_4722, MetaCyc_GHR9_2710_MONOMER, MetaCyc_GHR9_4772_MONOMER, RPE_0769, RPE_2682, RPE_2936, MetaCyc_GHR9_778_MONOMER, MetaCyc_GHR9_2707_MONOMER, MetaCyc_GHR9_2969_MONOMER, RPE_3708, RPE_3103, RPE_1430, RPE_4148, MetaCyc_GHR9_1447_MONOMER, MetaCyc_GHR9_4188_MONOMER, RPE_1517, RPE_1518, RPE_2684, RPE_4238, RPE_4729, MetaCyc_GHR9_2709_MONOMER, MetaCyc_GHR9_4779_MONOMER, RPE_0572, RPE_1987, MetaCyc_GHR9_579_MONOMER, MetaCyc_GHR9_2004_MONOMER, RPE_0573, RPE_1642, MetaCyc_GHR9_580_MONOMER, MetaCyc_GHR9_1659_MONOMER, RPE_3709, MetaCyc_GHR9_3748_MONOMER, RPE_3711, MetaCyc_GHR9_3750_MONOMER, RPE_3710, MetaCyc_GHR9_3749_MONOMER, RPE_3712, MetaCyc_GHR9_3751_MONOMER, RPE_2028, RPE_1508, MetaCyc_GHR9_1525_MONOMER, MetaCyc_GHR9_3747_MONOMER, RPE_1281, RPE_3492, RPE_4278, MetaCyc_GHR9_3759_MONOMER